One subsystem of The Consensus Genome-Scale Metabolic Model of Yeast (KingriderHossein/auxoyeast-repro), a genome-scale metabolic model of an organism or community that the file does not name: 12 reactions and 3 genes.

- H2O + Met-Ala <-> L-methionine + L-alanine in the vacuole. Methionine aminopeptidase 2 (MAP 2) (MetAP 2) (EC 3.4.11.18) (Peptidase M), encoded by MAP2 or MAP1. NOTES: added after new annotation (PR #142)
- H2O + Ala-Gly <-> L-alanine + L-glycine in the vacuole. Vacuolar aminopeptidase 1 (EC 3.4.11.22) (Aminopeptidase yscI) (Leucine aminopeptidase IV) (LAPIV) (Lysosomal aminopeptidase III) (Polypeptidase) (Vacuolar aminopeptidase I), encoded by APE1. NOTES: added after new annotation (PR #142)
- H2O + Ala-Leu <-> L-leucine + L-alanine in the vacuole. Vacuolar aminopeptidase 1 (EC 3.4.11.22) (Aminopeptidase yscI) (Leucine aminopeptidase IV) (LAPIV) (Lysosomal aminopeptidase III) (Polypeptidase) (Vacuolar aminopeptidase I), encoded by APE1. NOTES: added after new annotation (PR #142)
- H2O + Gly-Met -> L-methionine + L-glycine in the vacuole. dipeptidase (EC 3.4.13.18), no gene assigned. MetaNetX MNXR123343. NOTES: added after the Biolog update (PR #149); rhea:37323;Gly-Met_N Source
- H2O + Ala-Asp -> L-aspartate + L-alanine in the vacuole. dipeptidase (EC 3.4.13.18), no gene assigned. MetaNetX MNXR123344. NOTES: added after the Biolog update (PR #149); rhea:37267;Ala-Asp_N Source
- H2O + Ala-Glu -> L-glutamate + L-alanine in the vacuole. L-alanyl-gamma-L-glutamate peptidase (EC 3.4.13.18), no gene assigned. MetaNetX MNXR101011. NOTES: added after the Biolog update (PR #149); rhea:29335;Ala-Glu_N Source
- H2O + Ala-Gln -> L-glutamine + L-alanine in the vacuole. cytosol nonspecific dipeptidase (EC 3.4.13.18), no gene assigned. MetaNetX MNXR123345. NOTES: added after the Biolog update (PR #149); rhea:37275;Ala-Gln_N Source
- H2O + Ala-His -> L-histidine + L-alanine in the vacuole. Cytosol non-specific dipeptidase (EC 3.4.13.18), no gene assigned. MetaNetX MNXR123347. NOTES: added after the Biolog update (PR #149); rhea:37283;Ala-His_N Source
- H2O + Ala-Thr -> L-alanine + L-threonine in the vacuole. Cytosol non-specific dipeptidase (EC 3.4.13.18), no gene assigned. MetaNetX MNXR123349. NOTES: added after the Biolog update (PR #149); rhea:37299;Ala-Thr_N Source
- H2O + Gly-Asn -> L-asparagine + L-glycine in the vacuole. Cytosol non-specific dipeptidase (EC 3.4.13.18), no gene assigned. MetaNetX MNXR123350. NOTES: added after the Biolog update (PR #149); rhea:37307;Gly-Asn_N Source
- H2O + Gly-Gln -> L-glutamine + L-glycine in the vacuole. Cytosol non-specific dipeptidase (EC 3.4.13.18), no gene assigned. MetaNetX MNXR123351. NOTES: added after the Biolog update (PR #149); rhea:37315;Gly-Gln_N Source
- H2O + Gly-Glu -> L-glutamate + L-glycine in the vacuole. cytosol nonspecific dipeptidase (EC 3.4.13.18), no gene assigned. MetaNetX MNXR123352. NOTES: added after the Biolog update (PR #149); rhea:36463;Gly-Glu_N Source

Subsystem: Dipeptidases